Pathway: Cyanoamino acid metabolism - Ruegeria sp. AD91A
KEGG pathway rua00460
Organism: Ruegeria sp. AD91A (Prokaryotes > Bacteria > Alphaproteobacteria > Ruegeria)
Derived from the reference map by orthology, which does not show that the pathway is active here.
Class: Metabolism > Metabolism of other amino acids

## Reactions
* 3-Cyano-L-alanine => gamma-Glutamyl-beta-cyanoalanine. 3-Cyano-L-alanine + L-Glutamate <=> gamma-Glutamyl-beta-cyanoalanine + H2O (R03970, EC 2.3.2.2). Catalysed by gamma-glutamyltranspeptidase / glutathione hydrolase: ggt (D1823_00935), ggt (D1823_16945).
* 3-Aminopropiononitrile => gamma-Glutamyl-beta-aminopropiononitrile. 3-Aminopropiononitrile + L-Glutamate <=> gamma-Glutamyl-beta-aminopropiononitrile + H2O (R03971, EC 2.3.2.2). Catalysed by gamma-glutamyltranspeptidase / glutathione hydrolase: ggt.
* Dhurrin => (S)-4-Hydroxymandelonitrile. Dhurrin + H2O <=> (S)-4-Hydroxymandelonitrile + beta-D-Glucose (R10035, EC 3.2.1.21). Catalysed by beta-glucosidase: D1823_19480.
* Glycine <=> L-Serine. 5,10-Methylenetetrahydrofolate + Glycine + H2O <=> Tetrahydrofolate + L-Serine (R00945, EC 2.1.2.1). Catalysed by glycine hydroxymethyltransferase: D1823_20445, D1823_20495, D1823_08805, D1823_18715.
* Prunasin => Mandelonitrile. Prunasin + H2O <=> Mandelonitrile + D-Glucose (R02558, EC 3.2.1.21). Catalysed by beta-glucosidase: D1823_19480.
* Amygdalin => Prunasin. Prunasin + D-Glucose <=> Amygdalin + H2O (R02985, EC 3.2.1.21). Catalysed by beta-glucosidase: D1823_19480.
* Lotaustralin => (2R)-2-Hydroxy-2-methylbutanenitrile. Lotaustralin + H2O <=> (2R)-2-Hydroxy-2-methylbutanenitrile + beta-D-Glucose (R10039, EC 3.2.1.21). Catalysed by beta-glucosidase: D1823_19480.
* Linamarin => Acetone cyanohydrin. Linamarin + H2O <=> Acetone cyanohydrin + beta-D-Glucose (R10040, EC 3.2.1.21). Catalysed by beta-glucosidase: D1823_19480.
